pyrimidine ribonucleosides salvage I in an organism or community that the file does not name
Subsystem of Rectum.out.p_ctg.gfa.seq.fa.len.circular.fa.160 (ParkinsonLab/ChickenGIT_modeling), a genome-scale metabolic model of an organism or community that the file does not name. It holds 22 reactions and 1 gene.

- ATP + Cytidine → ADP + H+ + CMP in the cytosol. ATP:cytidine 5'-phosphotransferase (EC 2.7.1.48), encoded by Rectum_out_p_ctg_gfa_seq_fa_len_circular_366358_365789.
- Cytidine + UTP → H+ + UDP + CMP in the cytosol. UTP:cytidine 5'-phosphotransferase (EC 2.7.1.48), encoded by Rectum_out_p_ctg_gfa_seq_fa_len_circular_366358_365789.
- GTP + Cytidine → H+ + GDP + CMP in the cytosol. GTP:cytidine 5'-phosphotransferase (EC 2.7.1.48), encoded by Rectum_out_p_ctg_gfa_seq_fa_len_circular_366358_365789.
- Cytidine + ITP → H+ + CMP + IDP in the cytosol. ITP:cytidine 5'-phosphotransferase (EC 2.7.1.48), encoded by Rectum_out_p_ctg_gfa_seq_fa_len_circular_366358_365789.
- Cytidine + dATP → H+ + CMP + dADP in the cytosol. dATP:cytidine 5'-phosphotransferase (EC 2.7.1.48), encoded by Rectum_out_p_ctg_gfa_seq_fa_len_circular_366358_365789.
- H2O + H+ + Cytidine → NH3 + Uridine in the cytosol. Cytidine aminohydrolase (EC 3.5.4.5, 3.5.4.14), no gene assigned.
- ATP + Uridine → ADP + H+ + UMP in the cytosol. ATP:uridine 5'-phosphotransferase (EC 2.7.1.48), encoded by Rectum_out_p_ctg_gfa_seq_fa_len_circular_366358_365789.
- UTP + Uridine → H+ + UMP + UDP in the cytosol. UTP:uridine 5'-phosphotransferase (EC 2.7.1.48), encoded by Rectum_out_p_ctg_gfa_seq_fa_len_circular_366358_365789.
- GTP + Uridine → H+ + UMP + GDP in the cytosol. GTP:uridine 5'-phosphotransferase (EC 2.7.1.48), encoded by Rectum_out_p_ctg_gfa_seq_fa_len_circular_366358_365789.
- ITP + Uridine → H+ + UMP + IDP in the cytosol. ITP:uridine 5'-phosphotransferase (EC 2.7.1.48), encoded by Rectum_out_p_ctg_gfa_seq_fa_len_circular_366358_365789.
- Uridine + dATP → H+ + UMP + dADP in the cytosol. dATP:uridine 5'-phosphotransferase (EC 2.7.1.48), encoded by Rectum_out_p_ctg_gfa_seq_fa_len_circular_366358_365789.
- Uridine + dGTP → H+ + UMP + dGDP in the cytosol. dGTP:uridine 5'-phosphotransferase (EC 2.7.1.48), encoded by Rectum_out_p_ctg_gfa_seq_fa_len_circular_366358_365789.
- Uridine + TTP → H+ + UMP + dTDP in the cytosol. dTTP:uridine 5'-phosphotransferase (EC 2.7.1.48), encoded by Rectum_out_p_ctg_gfa_seq_fa_len_circular_366358_365789.
- Uridine + dCTP → H+ + UMP + dCDP in the cytosol. dCTP:uridine 5'-phosphotransferase (EC 2.7.1.48), encoded by Rectum_out_p_ctg_gfa_seq_fa_len_circular_366358_365789.
- Uridine + dUTP → H+ + UMP + dUDP in the cytosol. dUTP:uridine 5'-phosphotransferase (EC 2.7.1.48), encoded by Rectum_out_p_ctg_gfa_seq_fa_len_circular_366358_365789.
- Cytidine + dGTP → H+ + CMP + dGDP in the cytosol. dGTP:cytidine 5'-phosphotransferase (EC 2.7.1.48), encoded by Rectum_out_p_ctg_gfa_seq_fa_len_circular_366358_365789.
- Cytidine + TTP → H+ + CMP + dTDP in the cytosol. dTTP:cytidine 5'-phosphotransferase (EC 2.7.1.48), encoded by Rectum_out_p_ctg_gfa_seq_fa_len_circular_366358_365789.
- Cytidine + dCTP → H+ + CMP + dCDP in the cytosol. dCTP:cytidine 5'-phosphotransferase (EC 2.7.1.48), encoded by Rectum_out_p_ctg_gfa_seq_fa_len_circular_366358_365789.
- Cytidine + dUTP → H+ + CMP + dUDP in the cytosol. dUTP:cytidine 5'-phosphotransferase (EC 2.7.1.48), encoded by Rectum_out_p_ctg_gfa_seq_fa_len_circular_366358_365789.
- H2O + H+ + Deoxycytidine → NH3 + Deoxyuridine in the cytosol. Deoxycytidine aminohydrolase (EC 3.5.4.5, 3.5.4.14), no gene assigned.
- H2O + H+ + 5'-Deoxy-5-fluorocytidine → NH3 + Doxifluridine in the cytosol. 5'-deoxy-5-fluorocytidine aminohydrolase (EC 3.5.4.5, 3.5.4.14), no gene assigned.
- ATP + 5-Fluorouridine → ADP + 5-Fluorouridine monophosphate in the cytosol. ATP:5-fluorouridine 5'-phosphotransferase (EC 2.7.1.48), encoded by Rectum_out_p_ctg_gfa_seq_fa_len_circular_366358_365789.